Lysine biosynthesis in Ehrlichia canis (strain Jake)
Subsystem of Path2Models BMID000000142003, a genome-scale metabolic model of Ehrlichia canis (strain Jake). It holds 11 reactions and 10 genes.
The model assigns no subsystems; reactions are grouped by the KEGG pathway of their KEGG reaction, so a group may be only a fragment of its pathway. Arrows are two-way because the pipeline did not curate directions.

reaction | equation | compartment | EC | gene rule | PMID
ATP:L-aspartate 4-phosphotransferase | ATP + L-aspartate(1-) ⇌ 4-phosphonato-L-aspartic acid(2-) + ADP | intracellular | 2.7.2.4 | Ecaj_0808 | -
L-Aspartate-4-semialdehyde:NADP+ oxidoreductase (phosphorylating) | H(+) + 4-phosphonato-L-aspartic acid(2-) + NADPH ⇌ L-aspartate 4-semialdehyde + NADP(+) + phosphate | intracellular | 1.2.1.11 | Ecaj_0944 | -
L-aspartate-4-semialdehyde hydro-lyase [adding pyruvate and cyclizing; (2S,4S)-4-hydroxy-2,3,4,5-tetrahydrodipicolinate-forming] | pyruvate + L-aspartate 4-semialdehyde ⇌ H(+) + H2O + (4S)-4-hydroxy-2,3,4,5-tetrahydro-(2S)-dipicolinate | intracellular | 4.3.3.-, 4.3.3.7 | Ecaj_0257 | -
2,3,4,5-Tetrahydrodipicolinate:NADP+ oxidoreductase | H(+) + NADPH + (S)-2,3-dihydrodipicolinate ⇌ (S)-2,3,4,5-tetrahydrodipicolinate(2-) + NADP(+) | intracellular | 1.3.1.26 | Ecaj_0579 | -
2,3,4,5-Tetrahydrodipicolinate:NAD+ oxidoreductase | H(+) + NADH(2-) + (S)-2,3-dihydrodipicolinate ⇌ (S)-2,3,4,5-tetrahydrodipicolinate(2-) + NAD(+) | intracellular | 1.3.1.26 | Ecaj_0579 | -
Succinyl-CoA:2,3,4,5-tetrahydropyridine-2,6-dicarboxylate N-succinyltransferase | H2O + (S)-2,3,4,5-tetrahydrodipicolinate(2-) + succinyl-CoA(5-) ⇌ CoA + L-2-succinylamino-6-oxoheptanedioate(3-) | intracellular | 2.3.1.117 | Ecaj_0031 | -
N-Succinyl-L-2,6-diaminoheptanedioate:2-oxoglutarate amino-transferase | L-2-succinylamino-6-oxoheptanedioate(3-) + L-glutamate ⇌ N-(3-carboxylatopropionyl)-LL-2,6-diaminopimelate(2-) + 2-oxoglutarate | intracellular | 2.6.1.17 | Ecaj_0214 | -
N-Succinyl-LL-2,6-diaminoheptanedioate amidohydrolase | succinate(2-) + (2S,6S)-2,6-diaminopimelic acid dizwitterion ⇌ N-(3-carboxylatopropionyl)-LL-2,6-diaminopimelate(2-) + H2O | intracellular | 3.5.1.18 | Ecaj_0094 | -
LL-2,6-Diaminoheptanedioate 2-epimerase | (2S,6S)-2,6-diaminopimelic acid dizwitterion ⇌ meso-2,6-diaminopimelic acid dizwitterion | intracellular | 5.1.1.7 | Ecaj_0026 | -
meso-2,6-diaminoheptanedioate carboxy-lyase (L-lysine-forming) | H(+) + meso-2,6-diaminopimelic acid dizwitterion ⇌ CO(2) + L-lysinium(1+) | intracellular | 4.1.1.20 | Ecaj_0541 | -
2-Hydroxybutane-1,2,4-tricarboxylate hydro-lyase | H2O + but-1-ene-1,2,4-tricarboxylate ⇌ (2R)-homocitrate | intracellular | 4.2.1.114, 4.2.1.36, 4.2.1.79 | Ecaj_0828 | -